HOP_92_Zielinski_2017_core (PhysiCelldFBA/dfba_sbml_models), a genome-scale metabolic model of Homo sapiens: subsystems with one or two reactions
The model file names no subsystems; reactions are grouped by the subsystem or pathway that their identifiers have in BiGG, VMH, KEGG or MetaCyc, so a group may be only a fragment of its pathway.

Exchange/demand reaction
- ATP + H2O -> ADP + H+ + Phosphate in the cytosol. atp demand, no gene assigned.

Propanoate metabolism
- Acetoacetate + ATP + CoA -> Acetoacetyl-CoA + AMP + Diphosphate in the cytosol. Acetoacetyl-CoA:acetate CoA-transferase (EC 6.2.1.16), encoded by AACS.

Membrane Lipid Metabolism
- Acetyl-CoA + ATP + Bicarbonate -> ADP + H+ + Malonyl-CoA + Phosphate in the cytosol. acetyl-CoA carboxylase (EC 6.4.1.2), encoded by ACACA or ACACA or ACACA or ACACA or ACACA or (ACACA and ACACB) or (ACACA and ACACB) or (ACACA and ACACB) or (ACACA and ACACB) or (ACACA and ACACB).

IMP Biosynthesis
- 5-amino-1-(5-phospho-D-ribosyl)imidazole + CO2 <-> 5-amino-1-(5-phospho-D-ribosyl)imidazole-4-carboxylate + H+ in the cytosol. phosphoribosylaminoimidazole carboxylase (EC 4.1.1.21), encoded by PAICS.

Fatty Acid Metabolism
- O-Acetylcarnitine + CoA <-> Acetyl-CoA + L-Carnitine in the mitochondrion. carnitine O-aceyltransferase, mitochondrial (EC 2.3.1.7), encoded by CRAT.

Cofactor and Prosthetic Group Biosynthesis
- 7,8-Dihydrofolate + H+ + NADH <-> NAD+ + 5,6,7,8-Tetrahydrofolate in the cytosol. dihydrofolate reductase (EC 1.5.1.3), encoded by DHFR.

Pyrimidine Biosynthesis
- (S)-Dihydroorotate [cytosol] + Ubiquinone-10 [mitochondrion] -> Orotate [cytosol] + Ubiquinol-10 [mitochondrion]. dihydoorotic acid dehydrogenase (quinone10), encoded by DHODH.

Tetrahydrobiopterin
- Tetrahydrobiopterin-4a-carbinolamine -> 6,7-Dihydrobiopterin + H2O in the cytosol. Tetrahydrobiopterin-4a-carbinolamine dehydratase, encoded by PCBD1 or PCBD1.
- 6,7-Dihydrobiopterin + H+ + NADH -> NAD+ + Tetrahydrobiopterin in the cytosol. 6,7-dihydropteridine reductase (EC 1.5.1.34), encoded by QDPR.

Fatty acid oxidation
- Electron transfer flavoprotein oxidized + FADH2 -> Electron transfer flavoprotein reduced + FAD in the mitochondrion. electron transfer flavoprotein, encoded by (ETFA and ETFB) or (ETFA and ETFB).
- Electron transfer flavoprotein reduced + Ubiquinone-10 -> Electron transfer flavoprotein oxidized + Ubiquinol-10 in the mitochondrion. Electron transfer flavoprotein-ubiquinone oxidoreductase, encoded by ETFDH.

Fatty acid synthesis
- ATP + CoA + Hexadecanoate (n-C16:0) -> AMP + Palmitoyl-CoA (n-C16:0CoA) + Diphosphate in the cytosol. C160 fatty acid activation, encoded by ACSL5 or ACSL1 or 22305 or 22305 or ACSL3 or ACSL3.

Fatty acid activation
- ATP + CoA + Hexadecenoate (n-C16:1) <-> AMP + Hexadecenoyl-CoA (n-C16:1CoA) + Diphosphate in the cytosol. fatty-acid--CoA ligase (hexadecenoate), encoded by ACSL1.

Methane metabolism
- Formate + NAD+ -> CO2 + NADH in the cytosol. formate dehydrogenase (EC 1.2.1.2), encoded by ALDH1L1.

Proline Metabolism
- L-Glutamate 5-semialdehyde <-> 1-Pyrroline-5-carboxylate + H+ + H2O in the mitochondrion. L-glutamate 5-semialdehyde dehydratase, reversible, mitochondrial, no gene assigned.

Galactose metabolism
- D-Glucose 1-phosphate + H+ + UTP -> Diphosphate + UDPglucose in the cytosol. UTP-glucose-1-phosphate uridylyltransferase, encoded by UGP2 or UGP2 or UGP2.

Nitrogen metabolism
- CO2 + H2O <-> H+ + Bicarbonate in the cytosol. Carboxylic acid dissociation, encoded by CA3 or CA12 or CA13 or CA4 or CA7 or CA14 or CA7 or CA12 or CA1 or CA9 or CA2.

Anaplerotic Reactions
- L-Malate + NADP+ -> CO2 + NADPH + Pyruvate in the cytosol. malic enzyme (NADP) (EC 1.1.1.40), encoded by ME1.
- H2O + Diphosphate -> H+ + 2 Phosphate in the cytosol. inorganic diphosphatase (EC 3.6.1.1), encoded by PPA1.

Pyruvate metabolism
- L-Malate + NADP+ -> CO2 + NADPH + Pyruvate in the mitochondrion. malic enzyme (NADP), mitochondrial (EC 1.1.1.40), encoded by ME2 or ME3.
- ATP + Bicarbonate + Pyruvate -> ADP + H+ + Oxaloacetate + Phosphate in the mitochondrion. pyruvate carboxylase (EC 6.4.1.1), encoded by PC or PC.

Cell Envelope Biosynthesis
- H2O + 1D-myo-Inositol 1-phosphate -> myo-Inositol + Phosphate in the cytosol. myo-inositol 1-phosphatase (EC 3.1.3.25), encoded by IMPA1 or IMPA2.

Inositol phosphate metabolism
- D-Glucose 6-phosphate -> 1D-myo-Inositol 1-phosphate in the cytosol. myo-Inositol-1-phosphate synthase (EC 5.5.1.4), encoded by ISYNA1.

Nucleotides
- dUDP + H2O -> dUMP + H+ + Phosphate in the cytosol. nucleoside-diphosphatase (dUDP) (EC 3.6.1.23), encoded by DTYMK.
- ATP + GDP <-> ADP + GTP in the mitochondrion. nucleoside-diphosphate kinase (ATP:GDP), mitochondrial (EC 2.7.4.6), encoded by NME4.

Alternate Carbon Metabolism
- D-Glucose 1-phosphate <-> D-Glucose 6-phosphate in the cytosol. phosphoglucomutase (EC 5.4.2.2, 5.4.2.5, 5.4.2.8), encoded by PGM1 or PGM2.

Tyr, Phe, Trp Biosynthesis
- O2 + L-Phenylalanine + Tetrahydrobiopterin -> Tetrahydrobiopterin-4a-carbinolamine + L-Tyrosine in the cytosol. L-Phenylalanine,tetrahydrobiopterin:oxygen oxidoreductase (4-hydroxylating), encoded by PAH.

Transport, Glycosomal
- Phosphate [cytosol] <-> Phosphate [peroxisome]. Phosphate transporter, peroxisome, no gene assigned.

Purine synthesis
- 5-amino-1-(5-phospho-D-ribosyl)imidazole-4-carboxylate + L-Aspartate + ATP <-> (S)-2-[5-Amino-1-(5-phospho-D-ribosyl)imidazole-4-carboxamido]succinate + ADP + H+ + Phosphate in the cytosol. phosphoribosylaminoimidazolesuccinocarboxamide synthase, encoded by PAICS.

Histidine metabolism
- ATP + alpha-D-Ribose 5-phosphate <-> AMP + H+ + 5-Phospho-alpha-D-ribose 1-diphosphate in the cytosol. phosphoribosylpyrophosphate synthetase (EC 2.7.6.1), encoded by PRPS1 or PRPS2 or PRPS1L1 or PRPS1L1.

Tyrosine, Tryptophan, and Phenylalanine Metabolism
- 2-Oxoglutarate + L-Tyrosine <-> 3-(4-Hydroxyphenyl)pyruvate + L-Glutamate in the cytosol. tyrosine transaminase (EC 2.6.1.1, 2.6.1.5, 2.6.1.57), encoded by GOT1.

Transport, mitochondria
- FADH2 [cytosol] <-> FADH2 [mitochondrion]. FADH2 transport, mitochondria, no gene assigned.
- FAD [cytosol] <-> FAD [mitochondrion]. FAD transport by free diffusion, mitochondria, no gene assigned.

Biomass and maintenance functions
- ATP + H2O -> ADP + H+ + Phosphate in the cytosol. ATP maintenance requirement (EC 3.6.1.15, 3.6.1.3, 3.6.1.5), no gene assigned.